A KEGG organism pathway
Organism: Amycolatopsis sp. FBCC-B4732 (Prokaryotes > Bacteria > Actinomycetota > Amycolatopsis)
Projected from a reference pathway through KEGG orthologs, so not all of it need apply to this organism.
Only part of this genome's gene assignments is listed here.

Interactions and regulation (reference wiring, genes placed by orthology)
  Cobamide coenzyme activates scpA/MUY14_32225 [MUT].
  Cobamide coenzyme binds meaB.
  meaB binds scpA/MUY14_32225 [MUT].

Genes
  metH (MUY14_11700): methionine synthase [K00548; EC 2.1.1.13]
  metH (MUY14_13030): methionine synthase [K00548; EC 2.1.1.13]
  scpA (MUY14_32220): methylmalonyl-CoA mutase [K01847; EC 5.4.99.2]
  MUY14_32225: methylmalonyl-CoA mutase subunit beta [K01847; EC 5.4.99.2]
  meaB (MUY14_28630): GTPase [K07588; EC 3.6.5.-]
  meaB (MUY14_32215): GTPase [K07588; EC 3.6.5.-]

The pathway described above: Cobalamin transport and metabolism - Amycolatopsis sp. FBCC-B4732
KEGG pathway aprt04980
Class: Organismal Systems > Digestive system
